# De Novo Triacylglycerol Biosynthesis TG(10:0/i-18:0/8:0) (SMP0032247, PW033146)

Organism: Homo sapiens
Category: Metabolic

## Description
A triglyceride (TG, triacylglycerol, TAG, or triacylglyceride) is an ester derived from glycerol and three fatty acids. Triglycerides are the main constituents of body fat in humans and other animals, as well as vegetable fat. They are also present in the blood to enable the bidirectional transference of adipose fat and blood glucose from the liver, and are a major component of human skin oils. (Wikipedia) De novo biosynthesis of triglycerides is also known as the phosphatidic acid pathway, and it is mainly associated with the liver and adipose tissue. All membrane-localized enzymes are coloured dark green in the image. First, dihydroxyacetone phosphate (or glycerone phosphate) from glycolysis is used by the cytosolic enzyme glycerol-3-phosphate dehydrogenase [NAD(+)] to synthesize sn-glycerol 3-phosphate. Second, the mitochondrial outer membrane enzyme glycerol-3-phosphate acyltransferase esterifies an acyl-group to the sn-1 position of sn-glycerol 3-phosphate to form 1-acyl-sn-glycerol 3-phosphate (lysophosphatidic acid or LPA). The next three steps are localized to the endoplasmic reticulum membrane. The enzyme 1-acyl-sn-glycerol-3-phosphate acyltransferase converts LPA into phosphatidic acid (1,2-diacyl-sn-glycerol 3-phosphate) by esterifying an acyl-group to the sn-2 position of the glycerol backbone. Next, magnesium-dependent phosphatidate phosphatase catalyzes the conversion of phosphatidic acid into diacylglycerol. Last, the enzyme diacylglycerol O-acyltransferase synthesizes triacylglycerol from diacylglycerol and a fatty acyl-CoA.

## Proteins
Glycerol-3-phosphate acyltransferase 1, mitochondrial (GPAM, Q9HCL2); Glycerol-3-phosphate dehydrogenase [NAD(+)], cytoplasmic (GPD1, P21695); 1-acyl-sn-glycerol-3-phosphate acyltransferase alpha (AGPAT1, Q99943); Diacylglycerol O-acyltransferase 1 (DGAT1, O75907); Phosphatidate phosphatase LPIN1 (LPIN1, Q14693)

## Metabolites
Coenzyme A; DG(10:0/i-18:0/0:0); Decanoyl-CoA; Dihydroxyacetone phosphate; Glycerol 3-phosphate; Hydrogen Ion; Isooctadecanoyl-CoA; LPA(10:0/0:0); NAD; NADH; Octanoyl-CoA; PA(10:0/i-18:0); Phosphate; TG(10:0/i-18:0/8:0); Water

## Reactions
1. NADH + Dihydroxyacetone phosphate + Hydrogen Ion => NAD + Glycerol 3-phosphate; catalysed by Glycerol-3-phosphate dehydrogenase [NAD(+)], cytoplasmic (GPD1)
2. Decanoyl-CoA + Glycerol 3-phosphate => Coenzyme A + LPA(10:0/0:0); catalysed by Glycerol-3-phosphate acyltransferase 1, mitochondrial (GPAM)
3. Isooctadecanoyl-CoA + LPA(10:0/0:0) => Coenzyme A + PA(10:0/i-18:0); catalysed by 1-acyl-sn-glycerol-3-phosphate acyltransferase alpha (AGPAT1)
4. Water + PA(10:0/i-18:0) => DG(10:0/i-18:0/0:0) + Phosphate; catalysed by Phosphatidate phosphatase LPIN1 (LPIN1)
5. DG(10:0/i-18:0/0:0) + Octanoyl-CoA => Coenzyme A + TG(10:0/i-18:0/8:0); catalysed by Diacylglycerol O-acyltransferase 1 (DGAT1)

## Linked pathways
Glycolysis via Dihydroxyacetone phosphate

## References
PMID 18238778, PMID 21873652, PMID 16214399, PMID 8944226, PMID 24549054, PMID 7772607, PMID 14702039, PMID 17974005